Cardiolipin Biosynthesis CL(14:0/i-15:0/21:0/22:0) (SMP0277784)

Organism: Mus musculus
Category: Metabolite Pathway / Metabolic

Summary
Cardiolipin (CL) is an important component of the inner mitochondrial membrane where it constitutes about 20% of the total lipid composition. It is essential for the optimal function of numerous enzymes that are involved in mitochondrial energy metabolism (Wikipedia). Cardiolipin biosynthesis occurs mainly in the mitochondria, but there also exists an alternative synthesis route for CDP-diacylglycerol that takes place in the endoplasmic reticulum. This second route may supplement this pathway. All membrane-localized enzymes are coloured dark green in the image. First, dihydroxyacetone phosphate (or glycerone phosphate) from glycolysis is used by the cytosolic enzyme glycerol-3-phosphate dehydrogenase [NAD(+)] to synthesize sn-glycerol 3-phosphate. Second, the mitochondrial outer membrane enzyme glycerol-3-phosphate acyltransferase esterifies an acyl-group to the sn-1 position of sn-glycerol 3-phosphate to form 1-acyl-sn-glycerol 3-phosphate (lysophosphatidic acid or LPA). Third, the enzyme 1-acyl-sn-glycerol-3-phosphate acyltransferase converts LPA into phosphatidic acid (PA or 1,2-diacyl-sn-glycerol 3-phosphate) by esterifying an acyl-group to the sn-2 position of the glycerol backbone. PA is then transferred to the inner mitochondrial membrane to continue cardiolipin synthesis. Fourth, magnesium-dependent phosphatidate cytidylyltransferase catalyzes the conversion of PA into CDP-diacylglycerol. Fifth, CDP-diacylglycerol--glycerol-3-phosphate 3-phosphatidyltransferase synthesizes phosphatidylglycerophosphate (PGP). Sixth, phosphatidylglycerophosphatase and protein-tyrosine phosphatase dephosphorylates PGP to form phosphatidylglycerol (PG). Last, cardiolipin synthase catalyzes the synthesis of cardiolipin by transferring a phosphatidyl group from a second CDP-diacylglycerol to PG. It requires a divalent metal cation cofactor.

References
PMID 3027100, PMID 3755721, PMID 3015943, PMID 1721057, PMID 16682971, PMID 16141072